Pathway: Degradation of aromatic compounds - Caulobacter sp. NIBR1757
KEGG pathway caub01220
Organism: Caulobacter sp. NIBR1757 (Prokaryotes > Bacteria > Alphaproteobacteria > Caulobacter)
Derived from the reference map by orthology, which does not show that the pathway is active here.
Only part of this genome's gene assignments is listed here.
Class: Pathway map

Microorganisms are known to be capable of degrading diverse chemical substances including man-made chemicals in the environment that are mostly aromatic compounds. This diagram illustrates combination patterns of reaction modules for biodegradation of aromatic compounds, consisting of three main types of ring dihydroxylation modules, followed by meta- or ortho-cleavage modules, together with an optional preprocessing module for converting methyl group to carboxyl group on the aromatic ring.

## Reactions
* 2-Hydroxy-2,4-pentadienoate => 4-Hydroxy-2-oxopentanoate. 2-Hydroxy-2,4-pentadienoate + H2O <=> 4-Hydroxy-2-oxopentanoate (R02601, EC 4.2.1.80). Catalysed by 2-keto-4-pentenoate hydratase: mhpD (AMEJIAPC_01992).
* trans-Cinnamate => cis-3-(3-Carboxyethenyl)-3,5-cyclohexadiene-1,2-diol. trans-Cinnamate + Oxygen + NADH + H+ <=> cis-3-(3-Carboxyethenyl)-3,5-cyclohexadiene-1,2-diol + NAD+ (R06783, EC 1.14.12.19). Catalysed by 3-phenylpropionate/trans-cinnamate dioxygenase ferredoxin reductase component: thcD (AMEJIAPC_04123).
* trans-3-Hydroxycinnamate => trans-2,3-Dihydroxycinnamate. trans-3-Hydroxycinnamate + Oxygen + NADH + H+ <=> trans-2,3-Dihydroxycinnamate + H2O + NAD+ (R06787, EC 1.14.13.127). Catalysed by 3-(3-hydroxy-phenyl)propionate hydroxylase: tsdB (AMEJIAPC_03615).
* 4-Methylbenzyl alcohol => p-Tolualdehyde. 4-Methylbenzyl alcohol + NAD+ <=> p-Tolualdehyde + NADH + H+ (R05282, EC 1.1.1.90). Catalysed by aryl-alcohol dehydrogenase: xylB (AMEJIAPC_04185).
* 2-Methylbenzyl alcohol => 2-Methylbenzaldehyde. 2-Methylbenzyl alcohol + NAD+ <=> 2-Methylbenzaldehyde + NADH + H+ (R05348, EC 1.1.1.90). Catalysed by aryl-alcohol dehydrogenase: xylB.
* 3-Methylbenzyl alcohol => 3-Methylbenzaldehyde. 3-Methylbenzyl alcohol + NAD+ <=> 3-Methylbenzaldehyde + NADH + H+ (R05347, EC 1.1.1.90). Catalysed by aryl-alcohol dehydrogenase: xylB.
* Benzyl alcohol => Benzaldehyde. Benzyl alcohol + NAD+ <=> Benzaldehyde + NADH + H+ (R01763, EC 1.1.1.90). Catalysed by aryl-alcohol dehydrogenase: xylB.
* Phenol => 4-Hydroxybenzoate. 4-Hydroxybenzoate <=> Phenol + CO2 (R01238, EC 4.1.1.61). Catalysed by flavin prenyltransferase: ubiX (AMEJIAPC_00924).
* Cyclohexanol => Cyclohexanone. Cyclohexanone + NADH + H+ <=> Cyclohexanol + NAD+ (R02229, EC 1.1.1.163). Catalysed by cyclopentanol dehydrogenase: cpnA (AMEJIAPC_02698).
* 3-(3-Hydroxyphenyl)propanoic acid => 3-(2,3-Dihydroxyphenyl)propanoate. 3-(3-Hydroxyphenyl)propanoic acid + Oxygen + NADH + H+ <=> 3-(2,3-Dihydroxyphenyl)propanoate + H2O + NAD+ (R06786, EC 1.14.13.127). Catalysed by 3-(3-hydroxy-phenyl)propionate hydroxylase: tsdB.
* Phenylpropanoate => cis-3-(Carboxy-ethyl)-3,5-cyclo-hexadiene-1,2-diol. Phenylpropanoate + Oxygen + NADH + H+ <=> cis-3-(Carboxy-ethyl)-3,5-cyclo-hexadiene-1,2-diol + NAD+ (R06782, EC 1.14.12.19). Catalysed by 3-phenylpropionate/trans-cinnamate dioxygenase ferredoxin reductase component: thcD.
* 1-Hydroxymethylnaphthalene => 1-Naphthaldehyde. 1-Hydroxymethylnaphthalene + NAD+ <=> 1-Naphthaldehyde + NADH + H+ (R06917, EC 1.1.1.1). Catalysed by alcohol dehydrogenase, propanol-preferring: adhA (AMEJIAPC_02262).
* (2-Naphthyl)methanol => 2-Naphthaldehyde. (2-Naphthyl)methanol + NAD+ <=> 2-Naphthaldehyde + NADH + H+ (R06927, EC 1.1.1.1). Catalysed by alcohol dehydrogenase, propanol-preferring: adhA.
